333849.47 (emmamglass/PATHGENN): Benzoate degradation
Organism: Enterococcus faecium DO
8 reactions and 9 genes.
The model file names no subsystems; reactions are grouped by the subsystem or pathway that their identifiers have in BiGG, VMH, KEGG or MetaCyc, so a group may be only a fragment of its pathway.
The model names genes by KEGG entries, such as rsc:RCFBP_11121. These are probably homologs, not this organism's own genes.

1. 4-Carboxymuconolactone carboxy-lyase, EC 4.1.1.44
   4-Carboxymuconolactone + H+ -> 3-oxoadipate-enol-lactone + CO2  (cytosol)
   Genes: rsc:RCFBP_11121 or arf:AR1Y2_2158 or efc:EFAU004_01771 or llj:LG36_0836

2. 4-Carboxymethylbut-3-en-4-olide enol-lactonohydrolase, EC 3.1.1.24
   3-oxoadipate-enol-lactone + H2O <-> 3-Oxoadipate + H+  (cytosol)
   Genes: mip:AXH82_06675 or pprt:ET464_15335

3. 4-Hydroxy-4-Methyl-2-Oxoglutarate Pyruvate-Lyase (Pyruvate-Forming), EC 4.1.3.17
   Parapyruvate <-> 2 Pyruvate  (cytosol)
   Genes: stre:GZL_00903

4. 4-Carboxy-4-Hydroxy-2-Oxoadipate Oxaloacetate-Lyase (Pyruvate-Forming), EC 4.1.3.17
   4-Carboxy-4-hydroxy-2-oxoadipate <-> Pyruvate + Oxaloacetate  (cytosol)
   Genes: stre:GZL_00903

5. Catechol:oxygen 2,3-oxidoreductase(decyclizing), EC 1.13.11.2
   Catechol + O2 -> 2-Hydroxymuconic semialdehyde + H+  (cytosol)
   Genes: efc:EFAU004_02325

6. 2-Hydroxymuconate-Semialdehyde Formylhydrolase, EC 3.7.1.9
   H2O + 2-Hydroxymuconic semialdehyde -> Formate + H+ + Oxopent-4-enoate  (cytosol)

7. 2,3-dihydroxybenzenesulfonate 2,3-dioxygenase, EC 1.13.11.2
   3-Sulfocatechol + H2O + O2 -> 2-Hydroxymuconate + 2 H+ + Sulfite  (cytosol)
   Genes: efc:EFAU004_02325

8. 4-oxalocrotonate tautomerase, EC 5.3.2.-, 5.3.2.6
   2-Hydroxymuconate <-> 4-Oxalocrotonate  (cytosol)
   Genes: efc:EFAU004_01302